Glycine, serine, alanine, and threonine metabolism in Psychrobacter cryohalolentis
Subsystem of Psychrobacter_cryohalolentis_S24_bc20_testmultiplegenomes (TheMEMOLab/SalmonMicrobialGenomeAtlas_SMGA), a genome-scale metabolic model of Psychrobacter cryohalolentis. It holds 24 reactions and 26 genes.

reaction | equation | compartment | EC | gene rule | PMID
ASPKi: aspartate kinase, irreversible | L-aspartate + ATP -> 4-Phospho-L-aspartate + ADP | cytosol | - | Psychrobacter_cryohalolentis_S24_bc20__testmultiplegenomes.RAST.CDS.1780 | -
ASAD: aspartate-semialdehyde dehydrogenase | L-Aspartate 4-semialdehyde + NADP+ + phosphate <-> 4-Phospho-L-aspartate + H+ + NADPH | cytosol | 1.2.1.11 | Psychrobacter_cryohalolentis_S24_bc20__testmultiplegenomes.RAST.CDS.1844 | -
ATHRDHr: L-allo-threonine dehydrogenase | L-Allo-threonine + NADP+ <-> L-2-amino-3-oxobutanoic acid + H+ + NADPH | cytosol | 1.1.1.381 | Psychrobacter_cryohalolentis_S24_bc20__testmultiplegenomes.RAST.CDS.2452 | -
AOBUTDs: L-2-amino-3-oxobutanoate decarboxylation (spontaneous) | L-2-amino-3-oxobutanoic acid + H+ -> ammonioacetone + CO2 | cytosol | 1.1.1.381 | Psychrobacter_cryohalolentis_S24_bc20__testmultiplegenomes.RAST.CDS.2452 | -
AACTOOR: Aminoacetone:Oxygen Oxidoreductase (Deaminating) (Flavin-Containing) | ammonioacetone + H2O + O2 -> Hydrogen peroxide + methylglyoxal + Ammonium | cytosol | 1.4.3.21, 1.4.3.4, 1.4.3.6 | Psychrobacter_cryohalolentis_S24_bc20__testmultiplegenomes.RAST.CDS.799 | -
GLYAT: glycine C-acetyltransferase | Acetyl-CoA + Glycine <-> L-2-amino-3-oxobutanoic acid + CoA | cytosol | 2.3.1.29, 2.3.1.37 | Psychrobacter_cryohalolentis_S24_bc20__testmultiplegenomes.RAST.CDS.1490 or Psychrobacter_cryohalolentis_S24_bc20__testmultiplegenomes.RAST.CDS.1489 | -
CHOLD: choline dehydrogenase | Choline + NAD+ -> betaine aldehyde + H+ + NADH | cytosol | 1.1.1, 1.1.1.1 | Psychrobacter_cryohalolentis_S24_bc20__testmultiplegenomes.RAST.CDS.949 or (Psychrobacter_cryohalolentis_S24_bc20__testmultiplegenomes.RAST.CDS.983 or Psychrobacter_cryohalolentis_S24_bc20__testmultiplegenomes.RAST.CDS.1553 or Psychrobacter_cryohalolentis_S24_bc20__testmultiplegenomes.RAST.CDS.2579) | -
BETALDHx: betaine-aldehyde dehydrogenase | betaine aldehyde + H2O + NAD+ -> glycine betaine + 2 H+ + NADH | cytosol | 1.2.1.8 | Psychrobacter_cryohalolentis_S24_bc20__testmultiplegenomes.RAST.CDS.948 | -
BETALDHy: betaine-aldehyde dehydrogenase | betaine aldehyde + H2O + NADP+ -> glycine betaine + 2 H+ + NADPH | cytosol | 1.2.1.8 | Psychrobacter_cryohalolentis_S24_bc20__testmultiplegenomes.RAST.CDS.948 | -
GLYD: glycerate dehydrogenase | H+ + 3-hydroxypyruvate + NADH <-> D-glycerate + NAD+ | cytosol | - | Psychrobacter_cryohalolentis_S24_bc20__testmultiplegenomes.RAST.CDS.2479 | -
GLYDy: Glycerate dehydrogenase (NADP) | H+ + 3-hydroxypyruvate + NADPH <-> D-glycerate + NADP+ | cytosol | - | Psychrobacter_cryohalolentis_S24_bc20__testmultiplegenomes.RAST.CDS.2479 | -
HSDx: homoserine dehydrogenase (NADH) | L-homoserine + NAD+ <-> L-Aspartate 4-semialdehyde + H+ + NADH | cytosol | - | Psychrobacter_cryohalolentis_S24_bc20__testmultiplegenomes.RAST.CDS.305 | -
HSDy: homoserine dehydrogenase (NADPH) | L-homoserine + NADP+ <-> L-Aspartate 4-semialdehyde + H+ + NADPH | cytosol | 1.1.1.3 | Psychrobacter_cryohalolentis_S24_bc20__testmultiplegenomes.RAST.CDS.305 | -
HSK: homoserine kinase | ATP + L-homoserine -> ADP + H+ + O-phosphonato-L-homoserine(2-) | cytosol | 2.7.1.39 | Psychrobacter_cryohalolentis_S24_bc20__testmultiplegenomes.RAST.CDS.2570 | -
THRS: Threonine Synthase | H2O + O-phosphonato-L-homoserine(2-) -> phosphate + L-threonine | cytosol | 4.2.3.1 | Psychrobacter_cryohalolentis_S24_bc20__testmultiplegenomes.RAST.CDS.2645 | -
THRD_L: L-Threonine Deaminase | L-threonine -> 2-Oxobutanoate + Ammonium | cytosol | 4.3.1.19 | Psychrobacter_cryohalolentis_S24_bc20__testmultiplegenomes.RAST.CDS.1594 | -
PGCDr: 3-Phospho-D-glycerateNAD+ 2-oxidoreductase | 3-Phospho-D-glycerate + NAD+ <-> 3-phosphonatooxypyruvate(3-) + H+ + NADH | cytosol | - | Psychrobacter_cryohalolentis_S24_bc20__testmultiplegenomes.RAST.CDS.450 | -
PSERT: Phosphoserine Transaminase | 3-phosphonatooxypyruvate(3-) + L-glutamate -> 2-Oxoglutarate + O-Phospho-L-serine | cytosol | 2.6.1.52 | Psychrobacter_cryohalolentis_S24_bc20__testmultiplegenomes.RAST.CDS.1559 | -
PSP_L: Phosphoserine Phosphatase (L-Serine) | H2O + O-Phospho-L-serine -> phosphate + L-serine | cytosol | 3.1.3.3 | Psychrobacter_cryohalolentis_S24_bc20__testmultiplegenomes.RAST.CDS.910 or Psychrobacter_cryohalolentis_S24_bc20__testmultiplegenomes.RAST.CDS.2323 | -
GHMT2r: Glycine Hydroxymethyltransferase, Reversible | L-serine + 5,6,7,8-Tetrahydrofolate <-> Glycine + H2O + 5,10-Methylenetetrahydrofolate | cytosol | 2.1.2.1 | Psychrobacter_cryohalolentis_S24_bc20__testmultiplegenomes.RAST.CDS.353 | -
GCCa: glycine-cleavage complex | Glycine + H+ + Lipoylprotein -> S-Aminomethyldihydrolipoylprotein + CO2 | cytosol | 1.4.4.2 | Psychrobacter_cryohalolentis_S24_bc20__testmultiplegenomes.RAST.CDS.874 | -
GCCb: glycine cleavage complex | S-Aminomethyldihydrolipoylprotein + 5,6,7,8-Tetrahydrofolate -> Dihydrolipolprotein + 5,10-Methylenetetrahydrofolate + Ammonium | cytosol | 2.1.2.10 | Psychrobacter_cryohalolentis_S24_bc20__testmultiplegenomes.RAST.CDS.878 and Psychrobacter_cryohalolentis_S24_bc20__testmultiplegenomes.RAST.CDS.877 | -
GCCc: glycine-cleavage complex | Dihydrolipolprotein + NAD+ -> H+ + Lipoylprotein + NADH | cytosol | 1.8.1.4 | Psychrobacter_cryohalolentis_S24_bc20__testmultiplegenomes.RAST.CDS.842 | -
SERD_D: d_Serine deaminase | D-serine -> Ammonium + Pyruvate | cytosol | 4.3.1.18 | Psychrobacter_cryohalolentis_S24_bc20__testmultiplegenomes.RAST.CDS.1007 | -